# Metabolic pathways - Defluviicoccus vanus (part 3 of 6)
KEGG pathway dvn01100
Organism: Defluviicoccus vanus (Prokaryotes > Bacteria > Alphaproteobacteria > Defluviicoccus)
Derived from the reference map by orthology, which does not show that the pathway is active here.

## Tetrahydrofolate biosynthesis, GTP => THF (module M00126, partly present)
(9) From the product of step 7: 6-(Hydroxymethyl)-7,8-dihydropterin <=> Dihydropteroate. 6-(Hydroxymethyl)-7,8-dihydropterin + 4-Aminobenzoate <=> Dihydropteroate + H2O (R03066, EC 2.5.1.15). Catalysed by dihydropteroate synthase: folP (HQ394_18025).
(10) From the product of step 8: 6-Hydroxymethyl-7,8-dihydropterin diphosphate <=> Dihydropteroate. 6-Hydroxymethyl-7,8-dihydropterin diphosphate + 4-Aminobenzoate <=> Diphosphate + Dihydropteroate (R03067, EC 2.5.1.15). Catalysed by dihydropteroate synthase: folP.
(11) Dihydropteroate <=> Dihydrofolate. ATP + Dihydropteroate + L-Glutamate <=> ADP + Orthophosphate + Dihydrofolate (R02237, EC 6.3.2.12, 6.3.2.17). Catalysed by dihydrofolate synthase / folylpolyglutamate synthase: HQ394_04765.
(12) Dihydrofolate <=> Tetrahydrofolate. Reaction R00936 or R00939. No gene is listed for this step.

## Histidine biosynthesis, PRPP => histidine (module M00026, partly present)
(1) 5-Phospho-alpha-D-ribose 1-diphosphate <=> 1-(5-Phospho-D-ribosyl)-ATP. 1-(5-Phospho-D-ribosyl)-ATP + Diphosphate <=> ATP + 5-Phospho-alpha-D-ribose 1-diphosphate (R01071, EC 2.4.2.17). Catalysed by ATP phosphoribosyltransferase regulatory subunit: HQ394_02850.
(2) 1-(5-Phospho-D-ribosyl)-ATP <=> Phosphoribosyl-AMP. 1-(5-Phospho-D-ribosyl)-ATP + H2O <=> Phosphoribosyl-AMP + Diphosphate (R04035, EC 3.6.1.31). Catalysed by phosphoribosyl-ATP pyrophosphohydrolase: HQ394_08680.
(3) Phosphoribosyl-AMP <=> 5-(5-Phospho-D-ribosylaminoformimino)-1-(5-phosphoribosyl)-imidazole-4-carboxamide. Reaction R04037. No gene is listed for this step.
(4) 5-(5-Phospho-D-ribosylaminoformimino)-1-(5-phosphoribosyl)-imidazole-4-carboxamide <=> N-(5'-Phospho-D-1'-ribulosylformimino)-5-amino-1-(5''-phospho-D-ribosyl)-4-imidazolecarboxamide (R04640, EC 5.3.1.16). Catalysed by phosphoribosylformimino-5-aminoimidazole carboxamide ribotide isomerase: hisA (HQ394_02915).
(5) N-(5'-Phospho-D-1'-ribulosylformimino)-5-amino-1-(5''-phospho-D-ribosyl)-4-imidazolecarboxamide <=> D-erythro-1-(Imidazol-4-yl)glycerol 3-phosphate. N-(5'-Phospho-D-1'-ribulosylformimino)-5-amino-1-(5''-phospho-D-ribosyl)-4-imidazolecarboxamide + L-Glutamine <=> D-erythro-1-(Imidazol-4-yl)glycerol 3-phosphate + 1-(5'-Phosphoribosyl)-5-amino-4-imidazolecarboxamide + L-Glutamate (R04558, EC 4.3.2.10). Catalysed by imidazole glycerol-phosphate synthase subunit HisF: hisF (HQ394_08685); imidazole glycerol-phosphate synthase subunit HisH: hisH (HQ394_02920).
(6) D-erythro-1-(Imidazol-4-yl)glycerol 3-phosphate <=> 3-(Imidazol-4-yl)-2-oxopropyl phosphate. D-erythro-1-(Imidazol-4-yl)glycerol 3-phosphate <=> 3-(Imidazol-4-yl)-2-oxopropyl phosphate + H2O (R03457, EC 4.2.1.19). Catalysed by imidazoleglycerol-phosphate dehydratase: hisB (HQ394_02935).
(7) 3-(Imidazol-4-yl)-2-oxopropyl phosphate <=> L-Histidinol phosphate. L-Histidinol phosphate + 2-Oxoglutarate <=> 3-(Imidazol-4-yl)-2-oxopropyl phosphate + L-Glutamate (R03243, EC 2.6.1.9). Catalysed by histidinol-phosphate aminotransferase: HQ394_03410.
(8) L-Histidinol phosphate <=> L-Histidinol. L-Histidinol phosphate + H2O <=> L-Histidinol + Orthophosphate (R03013, EC 3.1.3.15). Catalysed by histidinol-phosphatase: hisN (HQ394_03025).
(9) L-Histidinol <=> L-Histidinal. L-Histidinol + NAD+ <=> L-Histidinal + NADH + H+ (R03012, EC 1.1.1.23). Catalysed by histidinol dehydrogenase: hisD (HQ394_01690).
(10) L-Histidinal <=> L-Histidine. L-Histidinal + H2O + NAD+ <=> L-Histidine + NADH + H+ (R01163, EC 1.1.1.23). Catalysed by histidinol dehydrogenase: hisD.

## Heme biosynthesis, plants and bacteria, glutamate => heme (module M00121, partly present)
(1) L-Glutamate <=> L-Glutamyl-tRNA(Glu). tRNA(Glu) + L-Glutamate + ATP <=> L-Glutamyl-tRNA(Glu) + Diphosphate + AMP (R05578, EC 6.1.1.17). Catalysed by glutamyl-tRNA synthetase: HQ394_03460, HQ394_18750.
(2) L-Glutamyl-tRNA(Glu) <=> (S)-4-Amino-5-oxopentanoate. L-Glutamyl-tRNA(Glu) + NADPH + H+ <=> (S)-4-Amino-5-oxopentanoate + tRNA(Glu) + NADP+ (R04109, EC 1.2.1.70). Catalysed by glutamyl-tRNA reductase: HQ394_09075.
(3) (S)-4-Amino-5-oxopentanoate <=> 5-Aminolevulinate. Reaction R02272. No gene is listed for this step.
(4) 5-Aminolevulinate <=> Porphobilinogen. Reaction R00036. No gene is listed for this step.
(5) Porphobilinogen <=> Hydroxymethylbilane. 4 Porphobilinogen + H2O <=> Hydroxymethylbilane + 4 Ammonia (R00084, EC 2.5.1.61). Catalysed by hydroxymethylbilane synthase: hemC (HQ394_02430).
(6) Hydroxymethylbilane <=> Uroporphyrinogen III. Hydroxymethylbilane <=> Uroporphyrinogen III + H2O (R03165, EC 4.2.1.75). Catalysed by uroporphyrinogen-III synthase: HQ394_02425.
(7) Uroporphyrinogen III <=> Coproporphyrinogen III. Uroporphyrinogen III <=> Coproporphyrinogen III + 4 CO2 (R03197, EC 4.1.1.37). Catalysed by uroporphyrinogen decarboxylase: HQ394_10475.
(8) Coproporphyrinogen III <=> Protoporphyrinogen IX. Coproporphyrinogen III + Oxygen <=> Protoporphyrinogen IX + 2 CO2 + 2 H2O (R03220, EC 1.3.3.3). Catalysed by coproporphyrinogen III oxidase: hemF (HQ394_10770). Alternatively: Coproporphyrinogen III + 2 S-Adenosyl-L-methionine <=> Protoporphyrinogen IX + 2 CO2 + 2 L-Methionine + 2 5'-Deoxyadenosine (R06895, EC 1.3.98.3). Catalysed by oxygen-independent coproporphyrinogen III oxidase: hemN (HQ394_11315).
(9) Protoporphyrinogen IX <=> Protoporphyrin. Protoporphyrinogen IX + 3 Acceptor <=> Protoporphyrin + 3 Reduced acceptor (R12605, EC 1.3.99.-). Catalysed by protoporphyrinogen IX oxidase: hemJ (HQ394_10485).
(10) Protoporphyrin <=> Heme. Protoporphyrin + Fe2+ <=> Heme + 2 H+ (R00310, EC 4.98.1.1). Catalysed by protoporphyrin/coproporphyrin ferrochelatase: hemH (HQ394_10480).

## Riboflavin biosynthesis, plants and bacteria, GTP => riboflavin/FMN/FAD (module M00125, partly present)
(1) GTP <=> 2,5-Diamino-6-(5-phospho-D-ribosylamino)pyrimidin-4(3H)-one. GTP + 4 H2O <=> Formate + 2,5-Diamino-6-(5-phospho-D-ribosylamino)pyrimidin-4(3H)-one + 2 Orthophosphate (R00425, EC 3.5.4.25). Catalysed by GTP cyclohydrolase II: HQ394_09950; 3,4-dihydroxy 2-butanone 4-phosphate synthase / GTP cyclohydrolase II: ribB (HQ394_00335).
(2) 2,5-Diamino-6-(5-phospho-D-ribosylamino)pyrimidin-4(3H)-one <=> 5-Amino-6-(5'-phosphoribosylamino)uracil. 2,5-Diamino-6-(5-phospho-D-ribosylamino)pyrimidin-4(3H)-one + H2O <=> 5-Amino-6-(5'-phosphoribosylamino)uracil + Ammonia (R03459, EC 3.5.4.26). Catalysed by diaminohydroxyphosphoribosylaminopyrimidine deaminase / 5-amino-6-(5-phosphoribosylamino)uracil reductase: ribD (HQ394_00325), HQ394_18485.
(3) 5-Amino-6-(5'-phosphoribosylamino)uracil <=> 5-Amino-6-(5'-phospho-D-ribitylamino)uracil. 5-Amino-6-(5'-phospho-D-ribitylamino)uracil + NADP+ <=> 5-Amino-6-(5'-phosphoribosylamino)uracil + NADPH + H+ (R03458, EC 1.1.1.193). Catalysed by diaminohydroxyphosphoribosylaminopyrimidine deaminase / 5-amino-6-(5-phosphoribosylamino)uracil reductase: ribD, HQ394_18485.
(4) 5-Amino-6-(5'-phospho-D-ribitylamino)uracil <=> 5-Amino-6-(1-D-ribitylamino)uracil. Reaction R07280. No gene is listed for this step.
(5) New starting compound: D-Ribulose 5-phosphate <=> L-3,4-Dihydroxybutan-2-one 4-phosphate. D-Ribulose 5-phosphate <=> L-3,4-Dihydroxybutan-2-one 4-phosphate + Formate (R07281, EC 4.1.99.12). Catalysed by 3,4-dihydroxy 2-butanone 4-phosphate synthase: ribB (HQ394_16125); 3,4-dihydroxy 2-butanone 4-phosphate synthase / GTP cyclohydrolase II: ribB.
(6) 5-Amino-6-(1-D-ribitylamino)uracil + L-3,4-Dihydroxybutan-2-one 4-phosphate <=> 6,7-Dimethyl-8-(D-ribityl)lumazine. 5-Amino-6-(1-D-ribitylamino)uracil + L-3,4-Dihydroxybutan-2-one 4-phosphate <=> 6,7-Dimethyl-8-(D-ribityl)lumazine + 2 H2O + Orthophosphate (R04457, EC 2.5.1.78). Catalysed by 6,7-dimethyl-8-ribityllumazine synthase: ribH (HQ394_00340).
(7) 6,7-Dimethyl-8-(D-ribityl)lumazine <=> Riboflavin. 2 6,7-Dimethyl-8-(D-ribityl)lumazine <=> Riboflavin + 5-Amino-6-(1-D-ribitylamino)uracil (R00066, EC 2.5.1.9). Catalysed by riboflavin synthase: HQ394_00330.
(8) Riboflavin <=> FMN. ATP + Riboflavin <=> ADP + FMN (R00549, EC 2.7.1.26). Catalysed by riboflavin kinase / FMN adenylyltransferase: HQ394_08640.
(9) FMN <=> FAD. ATP + FMN <=> Diphosphate + FAD (R00161, EC 2.7.7.2). Catalysed by riboflavin kinase / FMN adenylyltransferase: HQ394_08640.

## Deoxyribonucleotide biosynthesis, ADP/GDP/CDP/UDP => dATP/dGTP/dCTP/dUTP (module M00053, partly present)
(1) ADP <=> dADP. dADP + Thioredoxin disulfide + H2O <=> Thioredoxin + ADP (R02017, EC 1.17.4.1). Catalysed by ribonucleoside-diphosphate reductase alpha chain: HQ394_00295, HQ394_15840.
(2) dADP <=> dATP. ATP + dADP <=> ADP + dATP (R01137, EC 2.7.4.6). Catalysed by nucleoside-diphosphate kinase: ndk.
(3) New starting compound: GDP <=> dGDP. dGDP + Thioredoxin disulfide + H2O <=> GDP + Thioredoxin (R02019, EC 1.17.4.1). Catalysed by ribonucleoside-diphosphate reductase alpha chain: HQ394_00295, HQ394_15840.
(4) dGDP <=> dGTP. ATP + dGDP <=> ADP + dGTP (R01857, EC 2.7.4.6). Catalysed by nucleoside-diphosphate kinase: ndk.
(5) New starting compound: CDP <=> dCDP. dCDP + Thioredoxin disulfide + H2O <=> Thioredoxin + CDP (R02024, EC 1.17.4.1). Catalysed by ribonucleoside-diphosphate reductase alpha chain: HQ394_00295, HQ394_15840.
(6) dCDP <=> dCTP. ATP + dCDP <=> ADP + dCTP (R02326, EC 2.7.4.6). Catalysed by nucleoside-diphosphate kinase: ndk.
(7) New starting compound: UDP <=> dUDP. dUDP + Thioredoxin disulfide + H2O <=> Thioredoxin + UDP (R02018, EC 1.17.4.1). Catalysed by ribonucleoside-diphosphate reductase alpha chain: HQ394_00295, HQ394_15840.
(8) dUDP <=> dUTP. ATP + dUDP <=> ADP + dUTP (R02331, EC 2.7.4.6). Catalysed by nucleoside-diphosphate kinase: ndk.

## Ubiquinone biosynthesis, prokaryotes, chorismate (+ polyprenyl-PP) => ubiquinol (module M00117, partly present)
(1) Chorismate <=> 4-Hydroxybenzoate. 4-Hydroxybenzoate + Pyruvate <=> Chorismate (R01302, EC 4.1.3.40). Catalysed by chorismate lyase / 3-hydroxybenzoate synthase: HQ394_00740.
(2) 4-Hydroxybenzoate + all-trans-Polyprenyl diphosphate <=> 4-Hydroxy-3-polyprenylbenzoate. all-trans-Polyprenyl diphosphate + 4-Hydroxybenzoate <=> 4-Hydroxy-3-polyprenylbenzoate + Diphosphate (R05000, EC 2.5.1.39). Catalysed by 4-hydroxybenzoate polyprenyltransferase: HQ394_10880.
(3) 4-Hydroxy-3-polyprenylbenzoate <=> 2-Polyprenylphenol. 2-Polyprenylphenol + CO2 <=> 4-Hydroxy-3-polyprenylbenzoate (R04985, EC 4.1.1.98). Catalysed by 4-hydroxy-3-polyprenylbenzoate decarboxylase: HQ394_10890; flavin prenyltransferase: HQ394_12540.
(4) 2-Polyprenylphenol <=> 2-Polyprenyl-6-hydroxyphenol. Reaction R08768. No gene is listed for this step.
(5) 2-Polyprenyl-6-hydroxyphenol <=> 2-Polyprenyl-6-methoxyphenol. 2-Polyprenyl-6-hydroxyphenol + S-Adenosyl-L-methionine <=> 2-Polyprenyl-6-methoxyphenol + S-Adenosyl-L-homocysteine (R08769, EC 2.1.1.222). Catalysed by 2-polyprenyl-6-hydroxyphenyl methylase / 3-demethylubiquinone-9 3-methyltransferase: ubiG (HQ394_02375).
(6) 2-Polyprenyl-6-methoxyphenol <=> 2-Methoxy-6-all-trans-polyprenyl-1,4-benzoquinol. 2-Polyprenyl-6-methoxyphenol + Oxygen <=> 2-Methoxy-6-all-trans-polyprenyl-1,4-benzoquinol + H2O (R12658, EC 1.14.13.-). Catalysed by 2-octaprenyl-6-methoxyphenol hydroxylase: HQ394_10430.
(7) 2-Methoxy-6-all-trans-polyprenyl-1,4-benzoquinol <=> 5-Methoxy-2-methyl-3-(all-trans-polyprenyl)benzene-1,4-diol. S-Adenosyl-L-methionine + 2-Methoxy-6-all-trans-polyprenyl-1,4-benzoquinol <=> S-Adenosyl-L-homocysteine + 5-Methoxy-2-methyl-3-(all-trans-polyprenyl)benzene-1,4-diol (R09737, EC 2.1.1.201). Catalysed by demethylmenaquinone methyltransferase / 2-methoxy-6-polyprenyl-1,4-benzoquinol methylase: HQ394_00665, ubiE (HQ394_09895).
(8) 5-Methoxy-2-methyl-3-(all-trans-polyprenyl)benzene-1,4-diol <=> 3-Demethylubiquinol. 5-Methoxy-2-methyl-3-(all-trans-polyprenyl)benzene-1,4-diol + Reduced acceptor + Oxygen <=> 3-Demethylubiquinol + Acceptor + H2O (R12067, EC 1.14.99.60). Catalysed by 3-demethoxyubiquinol 3-hydroxylase: HQ394_17880.
(9) 3-Demethylubiquinol <=> Ubiquinol. S-Adenosyl-L-methionine + 3-Demethylubiquinol <=> S-Adenosyl-L-homocysteine + Ubiquinol (R12657, EC 2.1.1.64). Catalysed by 2-polyprenyl-6-hydroxyphenyl methylase / 3-demethylubiquinone-9 3-methyltransferase: ubiG.

## Pimeloyl-ACP biosynthesis, BioC-BioH pathway, malonyl-ACP => pimeloyl-ACP (module M00572, partly present)
(1) Malonyl-[acyl-carrier protein] <=> Malonyl-[acp] methyl ester. Reaction R09543. No gene is listed for this step.
(2) Malonyl-[acp] methyl ester <=> 3-Ketoglutaryl-[acp] methyl ester. Malonyl-[acp] methyl ester + Malonyl-[acyl-carrier protein] <=> 3-Ketoglutaryl-[acp] methyl ester + CO2 + Acyl-carrier protein (R10115, EC 2.3.1.179, 2.3.1.41). Catalysed by 3-oxoacyl-[acyl-carrier-protein] synthase I: HQ394_00695; 3-oxoacyl-[acyl-carrier-protein] synthase II: fabF.
(3) 3-Ketoglutaryl-[acp] methyl ester <=> 3-Hydroxyglutaryl-[acp] methyl ester. 3-Ketoglutaryl-[acp] methyl ester + NADPH + H+ <=> 3-Hydroxyglutaryl-[acp] methyl ester + NADP+ (R10116, EC 1.1.1.100). Catalysed by 3-oxoacyl-[acyl-carrier protein] reductase: fabG.
(4) 3-Hydroxyglutaryl-[acp] methyl ester <=> Enoylglutaryl-[acp] methyl ester. 3-Hydroxyglutaryl-[acp] methyl ester <=> Enoylglutaryl-[acp] methyl ester + H2O (R10117, EC 4.2.1.59). Catalysed by 3-hydroxyacyl-[acyl-carrier-protein] dehydratase: HQ394_00680, fabZ.
(5) Enoylglutaryl-[acp] methyl ester <=> Glutaryl-[acp] methyl ester. Enoylglutaryl-[acp] methyl ester + NADPH + H+ <=> Glutaryl-[acp] methyl ester + NADP+ (R10118, EC 1.3.1.10). Catalysed by enoyl-[acyl-carrier protein] reductase I: fabI.
(6) Glutaryl-[acp] methyl ester <=> 3-Ketopimeloyl-[acp] methyl ester. Glutaryl-[acp] methyl ester + Malonyl-[acyl-carrier protein] <=> 3-Ketopimeloyl-[acp] methyl ester + CO2 + Acyl-carrier protein (R10119, EC 2.3.1.179, 2.3.1.41). Catalysed by 3-oxoacyl-[acyl-carrier-protein] synthase I: HQ394_00695; 3-oxoacyl-[acyl-carrier-protein] synthase II: fabF.
(7) 3-Ketopimeloyl-[acp] methyl ester <=> 3-Hydroxypimeloyl-[acp] methyl ester. 3-Ketopimeloyl-[acp] methyl ester + NADPH + H+ <=> 3-Hydroxypimeloyl-[acp] methyl ester + NADP+ (R10120, EC 1.1.1.100). Catalysed by 3-oxoacyl-[acyl-carrier protein] reductase: fabG.
(8) 3-Hydroxypimeloyl-[acp] methyl ester <=> Enoylpimeloyl-[acp] methyl ester. 3-Hydroxypimeloyl-[acp] methyl ester <=> Enoylpimeloyl-[acp] methyl ester + H2O (R10121, EC 4.2.1.59). Catalysed by 3-hydroxyacyl-[acyl-carrier-protein] dehydratase: HQ394_00680, fabZ.
(9) Enoylpimeloyl-[acp] methyl ester <=> Pimeloyl-[acyl-carrier protein] methyl ester. Enoylpimeloyl-[acp] methyl ester + NADPH + H+ <=> Pimeloyl-[acyl-carrier protein] methyl ester + NADP+ (R10122, EC 1.3.1.10). Catalysed by enoyl-[acyl-carrier protein] reductase I: fabI.
(10) Pimeloyl-[acyl-carrier protein] methyl ester <=> Pimeloyl-[acyl-carrier protein]. Reaction R09725. No gene is listed for this step.

## Methionine biosynthesis, aspartate => homoserine => methionine (module M00017, partly present)
(1) L-Aspartate <=> 4-Phospho-L-aspartate. Reaction R00480 (HQ394_02370), as in step 1 of module M00016.
(2) 4-Phospho-L-aspartate <=> L-Aspartate 4-semialdehyde. Reaction R02291 (HQ394_16315), as in step 2 of module M00016.
(3) L-Aspartate 4-semialdehyde <=> L-Homoserine. Reaction R01773 (HQ394_02885), as in step 3 of module M00018. Alternatively: Reaction R01775 (HQ394_02885), as in step 3 of module M00018.
(4) L-Homoserine <=> O-Succinyl-L-homoserine. Succinyl-CoA + L-Homoserine <=> CoA + O-Succinyl-L-homoserine (R01777, EC 2.3.1.46). Catalysed by homoserine O-acetyltransferase/O-succinyltransferase: HQ394_03400.
(5) O-Succinyl-L-homoserine <=> L-Cystathionine. Reaction R03260. No gene is listed for this step.
(6) From the product of step 3: L-Homoserine <=> O-Phospho-L-homoserine. Reaction R01771 (HQ394_11565), as in step 4 of module M00018.
(7) O-Phospho-L-homoserine <=> L-Cystathionine. Reaction R13363. No gene is listed for this step.
(8) L-Cystathionine <=> L-Homocysteine. Reaction R01286. No gene is listed for this step.
(9) L-Homocysteine <=> L-Methionine. 5-Methyltetrahydrofolate + L-Homocysteine <=> Tetrahydrofolate + L-Methionine (R00946, EC 2.1.1.13). Catalysed by 5-methyltetrahydrofolate--homocysteine methyltransferase: metH (HQ394_08995).

## C5 isoprenoid biosynthesis, non-mevalonate pathway (module M00096, partly present)
(1) D-Glyceraldehyde 3-phosphate + Pyruvate <=> 1-Deoxy-D-xylulose 5-phosphate. Pyruvate + D-Glyceraldehyde 3-phosphate <=> 1-Deoxy-D-xylulose 5-phosphate + CO2 (R05636, EC 2.2.1.7). Catalysed by 1-deoxy-D-xylulose-5-phosphate synthase: HQ394_05205.
(2) 1-Deoxy-D-xylulose 5-phosphate <=> 2-C-Methyl-D-erythritol 4-phosphate. 2-C-Methyl-D-erythritol 4-phosphate + NADP+ <=> 1-Deoxy-D-xylulose 5-phosphate + NADPH + H+ (R05688, EC 1.1.1.267). Catalysed by 1-deoxy-D-xylulose-5-phosphate reductoisomerase: HQ394_16810.
(3) 2-C-Methyl-D-erythritol 4-phosphate <=> 4-(Cytidine 5'-diphospho)-2-C-methyl-D-erythritol. 2-C-Methyl-D-erythritol 4-phosphate + CTP <=> 4-(Cytidine 5'-diphospho)-2-C-methyl-D-erythritol + Diphosphate (R05633, EC 2.7.7.60). Catalysed by 2-C-methyl-D-erythritol 4-phosphate cytidylyltransferase / 2-C-methyl-D-erythritol 2,4-cyclodiphosphate synthase: HQ394_00400.
(4) 4-(Cytidine 5'-diphospho)-2-C-methyl-D-erythritol <=> 2-Phospho-4-(cytidine 5'-diphospho)-2-C-methyl-D-erythritol. Reaction R05634. No gene is listed for this step.
(5) 2-Phospho-4-(cytidine 5'-diphospho)-2-C-methyl-D-erythritol <=> 2-C-Methyl-D-erythritol 2,4-cyclodiphosphate. 2-Phospho-4-(cytidine 5'-diphospho)-2-C-methyl-D-erythritol <=> 2-C-Methyl-D-erythritol 2,4-cyclodiphosphate + CMP (R05637, EC 4.6.1.12). Catalysed by 2-C-methyl-D-erythritol 4-phosphate cytidylyltransferase / 2-C-methyl-D-erythritol 2,4-cyclodiphosphate synthase: HQ394_00400.
(6) 2-C-Methyl-D-erythritol 2,4-cyclodiphosphate <=> 1-Hydroxy-2-methyl-2-butenyl 4-diphosphate. 2-C-Methyl-D-erythritol 2,4-cyclodiphosphate + 2 Reduced ferredoxin <=> 1-Hydroxy-2-methyl-2-butenyl 4-diphosphate + H2O + 2 Oxidized ferredoxin (R08689, EC 1.17.7.1). Catalysed by (E)-4-hydroxy-3-methylbut-2-enyl-diphosphate synthase: ispG (HQ394_09065). Alternatively: 1-Hydroxy-2-methyl-2-butenyl 4-diphosphate + H2O + Oxidized flavodoxin <=> 2-C-Methyl-D-erythritol 2,4-cyclodiphosphate + Reduced flavodoxin (R10859, EC 1.17.7.3). Catalysed by (E)-4-hydroxy-3-methylbut-2-enyl-diphosphate synthase: ispG.
(7) 1-Hydroxy-2-methyl-2-butenyl 4-diphosphate <=> Isopentenyl diphosphate. 1-Hydroxy-2-methyl-2-butenyl 4-diphosphate + 2 Reduced ferredoxin + 2 H+ <=> Isopentenyl diphosphate + 2 Oxidized ferredoxin + H2O (R05884, EC 1.17.7.4). Catalysed by 4-hydroxy-3-methylbut-2-en-1-yl diphosphate reductase: ispH (HQ394_07705).
(8) Isopentenyl diphosphate <=> Dimethylallyl diphosphate. Reaction R01123. No gene is listed for this step.

## De novo pyrimidine biosynthesis, glutamine (+ PRPP) => UMP (module M00051, partly present)
(1) L-Glutamine <=> Carbamoyl phosphate. 2 ATP + L-Glutamine + HCO3- + H2O <=> 2 ADP + Orthophosphate + L-Glutamate + Carbamoyl phosphate (R00575, EC 6.3.5.5). Catalysed by carbamoyl-phosphate synthase large subunit: carB (HQ394_03790); carbamoyl-phosphate synthase small subunit: carA (HQ394_03785).
(2) Carbamoyl phosphate <=> N-Carbamoyl-L-aspartate. Reaction R01397. No gene is listed for this step.
(3) N-Carbamoyl-L-aspartate <=> (S)-Dihydroorotate. (S)-Dihydroorotate + H2O <=> N-Carbamoyl-L-aspartate (R01993, EC 3.5.2.3). Catalysed by dihydroorotase: pyrC (HQ394_00145), HQ394_16385.
(4) (S)-Dihydroorotate <=> Orotate. (S)-Dihydroorotate + Fumarate <=> Orotate + Succinate (R01867, EC 1.3.98.1). Catalysed by dihydroorotate dehydrogenase (fumarate): HQ394_06335. Alternatively: (S)-Dihydroorotate + Quinone <=> Orotate + Hydroquinone (R01868, EC 1.3.5.2). Catalysed by dihydroorotate dehydrogenase: HQ394_12465.
(5) Orotate + 5-Phospho-alpha-D-ribose 1-diphosphate <=> Orotidine 5'-phosphate. Orotidine 5'-phosphate + Diphosphate <=> Orotate + 5-Phospho-alpha-D-ribose 1-diphosphate (R01870, EC 2.4.2.10). Catalysed by orotate phosphoribosyltransferase: HQ394_02710.
(6) Orotidine 5'-phosphate <=> UMP. Orotidine 5'-phosphate <=> UMP + CO2 (R00965, EC 4.1.1.23). Catalysed by orotidine-5'-phosphate decarboxylase: pyrF (HQ394_08670).

## Siroheme biosynthesis, glutamyl-tRNA => siroheme (module M00846, partly present)
(1) L-Glutamyl-tRNA(Glu) <=> (S)-4-Amino-5-oxopentanoate. Reaction R04109 (HQ394_09075), as in step 2 of module M00121.
(2) (S)-4-Amino-5-oxopentanoate <=> 5-Aminolevulinate. Reaction R02272. No gene is listed for this step.
(3) 5-Aminolevulinate <=> Porphobilinogen. Reaction R00036. No gene is listed for this step.
(4) Porphobilinogen <=> Hydroxymethylbilane. Reaction R00084 (hemC), as in step 5 of module M00121.
(5) Hydroxymethylbilane <=> Uroporphyrinogen III. Reaction R03165 (HQ394_02425), as in step 6 of module M00121.
(6) Uroporphyrinogen III <=> Precorrin 2. 2 S-Adenosyl-L-methionine + Uroporphyrinogen III <=> 2 S-Adenosyl-L-homocysteine + Precorrin 2 (R03194, EC 2.1.1.107). Catalysed by uroporphyrin-III C-methyltransferase / precorrin-2 dehydrogenase / sirohydrochlorin ferrochelatase: cobA (HQ394_11670), cobA (HQ394_18835).
(7) Precorrin 2 <=> Sirohydrochlorin. Precorrin 2 + NAD+ <=> Sirohydrochlorin + NADH + H+ (R03947, EC 1.3.1.76). Catalysed by uroporphyrin-III C-methyltransferase / precorrin-2 dehydrogenase / sirohydrochlorin ferrochelatase: cobA.
(8) Sirohydrochlorin <=> Siroheme. Siroheme + 2 H+ <=> Fe2+ + Sirohydrochlorin (R02864, EC 4.99.1.4). Catalysed by uroporphyrin-III C-methyltransferase / precorrin-2 dehydrogenase / sirohydrochlorin ferrochelatase: cobA.

## Tryptophan biosynthesis, chorismate => tryptophan (module M00023, partly present)
(1) Chorismate <=> Anthranilate. Chorismate + Ammonia <=> Anthranilate + Pyruvate + H2O (R00985, EC 4.1.3.27). Catalysed by anthranilate synthase component I: trpE (HQ394_01585); anthranilate synthase/phosphoribosyltransferase: HQ394_04655. Alternatively: Chorismate + L-Glutamine <=> Anthranilate + Pyruvate + L-Glutamate (R00986, EC 4.1.3.27). Catalysed by anthranilate synthase component I: trpE; anthranilate synthase/phosphoribosyltransferase: HQ394_04655.
(2) Anthranilate <=> N-(5-Phospho-D-ribosyl)anthranilate. N-(5-Phospho-D-ribosyl)anthranilate + Diphosphate <=> Anthranilate + 5-Phospho-alpha-D-ribose 1-diphosphate (R01073, EC 2.4.2.18). Catalysed by anthranilate synthase/phosphoribosyltransferase: HQ394_04655.
(3) N-(5-Phospho-D-ribosyl)anthranilate <=> 1-(2-Carboxyphenylamino)-1-deoxy-D-ribulose 5-phosphate (R03509, EC 5.3.1.24). Catalysed by phosphoribosylanthranilate isomerase: HQ394_04785.
(4) 1-(2-Carboxyphenylamino)-1-deoxy-D-ribulose 5-phosphate <=> Indoleglycerol phosphate. Reaction R03508. No gene is listed for this step.
(5) Indoleglycerol phosphate <=> L-Tryptophan. L-Serine + Indoleglycerol phosphate <=> L-Tryptophan + D-Glyceraldehyde 3-phosphate + H2O (R02722, EC 4.2.1.20). Catalysed by tryptophan synthase alpha chain: HQ394_04775; tryptophan synthase beta chain: trpB (HQ394_04780).

## Formaldehyde assimilation, serine pathway (module M00346, partly present)
(1) Glycine <=> L-Serine. 5,10-Methylenetetrahydrofolate + Glycine + H2O <=> Tetrahydrofolate + L-Serine (R00945, EC 2.1.2.1). Catalysed by glycine hydroxymethyltransferase: HQ394_00315.
(2) L-Serine <=> Hydroxypyruvate. Reaction R00588. No gene is listed for this step.
(3) Hydroxypyruvate <=> D-Glycerate. D-Glycerate + NAD+ <=> Hydroxypyruvate + NADH + H+ (R01388, EC 1.1.1.26, 1.1.1.29). Catalysed by glyoxylate reductase: HQ394_09225; glycerate dehydrogenase: HQ394_17600.
(4) D-Glycerate <=> 2-Phospho-D-glycerate. D-Glycerate + ATP <=> 2-Phospho-D-glycerate + ADP (R08572, EC 2.7.1.165). Catalysed by glycerate 2-kinase: HQ394_09490.
(5) 2-Phospho-D-glycerate <=> Phosphoenolpyruvate. Reaction R00658 (eno), as in step 9 of module M00001.
(6) Phosphoenolpyruvate <=> Oxaloacetate. Reaction R00345. No gene is listed for this step.
(7) Oxaloacetate <=> (S)-Malate. Reaction R00342. No gene is listed for this step.
(8) (S)-Malate <=> L-Malyl-CoA. Reaction R01256. No gene is listed for this step.
(9) L-Malyl-CoA <=> Glyoxylate. Reaction R00473 (HQ394_01635), as in step 10 of module M00373.
(10) Glyoxylate <=> Glycine. Reaction R00588. No gene is listed for this step.

## Thiamine biosynthesis, prokaryotes, AIR (+ DXP/tyrosine) => TMP/TPP (module M00127, partly present)
(1) Sulfur-carrier protein <=> Adenylyl-[sulfur-carrier protein]. Reaction R07459. No gene is listed for this step.
(2) Adenylyl-[sulfur-carrier protein] <=> Thiocarboxy-[sulfur-carrier protein]. Reaction R07461. No gene is listed for this step.
(3) New starting compound: L-Tyrosine <=> Iminoglycine. Reaction R10246. No gene is listed for this step.
(4) 1-Deoxy-D-xylulose 5-phosphate + Iminoglycine + Thiocarboxy-[sulfur-carrier protein] <=> 2-[(2R,5Z)-2-Carboxy-4-methylthiazol-5(2H)-ylidene]ethyl phosphate. 1-Deoxy-D-xylulose 5-phosphate + Iminoglycine + Thiocarboxy-[sulfur-carrier protein] <=> 2-[(2R,5Z)-2-Carboxy-4-methylthiazol-5(2H)-ylidene]ethyl phosphate + Sulfur-carrier protein + 2 H2O (R10247, EC 2.8.1.10). Catalysed by thiazole synthase: thiS (HQ394_01425).
(5) 2-[(2R,5Z)-2-Carboxy-4-methylthiazol-5(2H)-ylidene]ethyl phosphate <=> 2-(2-Carboxy-4-methylthiazol-5-yl)ethyl phosphate. Reaction R09977. No gene is listed for this step.
(6) New starting compound: Aminoimidazole ribotide <=> 4-Amino-2-methyl-5-(phosphooxymethyl)pyrimidine. Aminoimidazole ribotide + S-Adenosyl-L-methionine <=> 4-Amino-2-methyl-5-(phosphooxymethyl)pyrimidine + 5'-Deoxyadenosine + L-Methionine + Formate + CO (R03472, EC 4.1.99.17). Catalysed by phosphomethylpyrimidine synthase: thiC (HQ394_17225).
(7) 4-Amino-2-methyl-5-(phosphooxymethyl)pyrimidine <=> 4-Amino-5-hydroxymethyl-2-methylpyrimidine diphosphate. ATP + 4-Amino-2-methyl-5-(phosphooxymethyl)pyrimidine <=> ADP + 4-Amino-5-hydroxymethyl-2-methylpyrimidine diphosphate (R04509, EC 2.7.4.7). Catalysed by hydroxymethylpyrimidine/phosphomethylpyrimidine kinase: thiD (HQ394_18035).
(8) 4-Amino-5-hydroxymethyl-2-methylpyrimidine diphosphate + 2-(2-Carboxy-4-methylthiazol-5-yl)ethyl phosphate <=> Thiamin monophosphate. 4-Amino-5-hydroxymethyl-2-methylpyrimidine diphosphate + 2-(2-Carboxy-4-methylthiazol-5-yl)ethyl phosphate <=> Thiamin monophosphate + Diphosphate + CO2 (R10712, EC 2.5.1.3). Catalysed by thiamine-phosphate pyrophosphorylase: thiE (HQ394_17900).
(9) Thiamin monophosphate <=> Thiamin diphosphate. ATP + Thiamin monophosphate <=> ADP + Thiamin diphosphate (R00617, EC 2.7.4.16). Catalysed by thiamine-monophosphate kinase: thiL (HQ394_00345).

## ADP-LDmanHep biosynthesis, sedoheptulose-7P => ADP-LDmanHep (module M00064, partly present)
(1) Sedoheptulose 7-phosphate <=> D-glycero-beta-D-manno-Heptose 7-phosphate (R05645, EC 5.3.1.28). Catalysed by D-sedoheptulose 7-phosphate isomerase: HQ394_12700.
(2) D-glycero-beta-D-manno-Heptose 7-phosphate <=> D-glycero-beta-D-manno-Heptose 1,7-bisphosphate. ATP + D-glycero-beta-D-manno-Heptose 7-phosphate <=> ADP + D-glycero-beta-D-manno-Heptose 1,7-bisphosphate (R05646, EC 2.7.1.167). Catalysed by D-beta-D-heptose 7-phosphate kinase / D-beta-D-heptose 1-phosphate adenosyltransferase: rfaE1 (HQ394_12705).
(3) D-glycero-beta-D-manno-Heptose 1,7-bisphosphate <=> D-glycero-beta-D-manno-Heptose 1-phosphate. D-glycero-beta-D-manno-Heptose 1,7-bisphosphate + H2O <=> D-glycero-beta-D-manno-Heptose 1-phosphate + Orthophosphate (R05647, EC 3.1.3.82). Catalysed by D-glycero-D-manno-heptose 1,7-bisphosphate phosphatase: HQ394_01660.
(4) D-glycero-beta-D-manno-Heptose 1-phosphate <=> ADP-D-glycero-beta-D-manno-heptose. ATP + D-glycero-beta-D-manno-Heptose 1-phosphate <=> Diphosphate + ADP-D-glycero-beta-D-manno-heptose (R05644, EC 2.7.7.70). Catalysed by D-beta-D-heptose 7-phosphate kinase / D-beta-D-heptose 1-phosphate adenosyltransferase: rfaE1.
(5) ADP-D-glycero-beta-D-manno-heptose <=> ADP-L-glycero-beta-D-manno-heptose. Reaction R05176. No gene is listed for this step.

## Pyridoxal phosphate biosynthesis, erythrose-4P => pyridoxal-P (module M00124, partly present)
(1) D-Erythrose 4-phosphate <=> 4-Phospho-D-erythronate. Reaction R01825. No gene is listed for this step.
(2) 4-Phospho-D-erythronate <=> 2-Oxo-3-hydroxy-4-phosphobutanoate. Reaction R04210. No gene is listed for this step.
(3) 2-Oxo-3-hydroxy-4-phosphobutanoate <=> O-Phospho-4-hydroxy-L-threonine. O-Phospho-4-hydroxy-L-threonine + 2-Oxoglutarate <=> 2-Oxo-3-hydroxy-4-phosphobutanoate + L-Glutamate (R05085, EC 2.6.1.52). Catalysed by phosphoserine aminotransferase: HQ394_12380.
(4) O-Phospho-4-hydroxy-L-threonine <=> 2-Amino-3-oxo-4-phosphonooxybutyrate. O-Phospho-4-hydroxy-L-threonine + NAD+ <=> 2-Amino-3-oxo-4-phosphonooxybutyrate + NADH + H+ (R05681, EC 1.1.1.262). Catalysed by 4-hydroxythreonine-4-phosphate dehydrogenase: pdxA (HQ394_03210).
(5) 2-Amino-3-oxo-4-phosphonooxybutyrate <=> 3-Amino-2-oxopropyl phosphate. 2-Amino-3-oxo-4-phosphonooxybutyrate <=> 3-Amino-2-oxopropyl phosphate + CO2 (R07406, EC 1.1.1.262). Catalysed by 4-hydroxythreonine-4-phosphate dehydrogenase: pdxA.
(6) 3-Amino-2-oxopropyl phosphate <=> Pyridoxine phosphate. Reaction R05838. No gene is listed for this step.
(7) Pyridoxine phosphate <=> Pyridoxal phosphate. Pyridoxine phosphate + Oxygen <=> Hydrogen peroxide + Pyridoxal phosphate (R00278, EC 1.4.3.5). Catalysed by pyridoxamine 5'-phosphate oxidase: pdxH (HQ394_17455).

## Fatty acid biosynthesis, initiation (module M00082, partly present)
(1) Acetyl-CoA <=> Malonyl-CoA. ATP + Acetyl-CoA + HCO3- <=> ADP + Orthophosphate + Malonyl-CoA (R00742, EC 6.4.1.2). Catalysed by acetyl-CoA carboxylase carboxyl transferase subunit alpha: HQ394_15235; acetyl-CoA carboxylase carboxyl transferase subunit beta: HQ394_04770; acetyl-CoA carboxylase biotin carboxyl carrier protein: HQ394_01435.
(2) Malonyl-CoA <=> Malonyl-[acyl-carrier protein]. Malonyl-CoA + Acyl-carrier protein <=> CoA + Malonyl-[acyl-carrier protein] (R01626, EC 2.3.1.39). Catalysed by [acyl-carrier-protein] S-malonyltransferase: fabD (HQ394_16490).
(3) From the substrate of step 1: Acetyl-CoA <=> Acetyl-[acyl-carrier protein]. Reaction R01624. No gene is listed for this step.
(4) Acetyl-[acyl-carrier protein] + Malonyl-[acyl-carrier protein] <=> Acetoacetyl-[acp]. Reaction R04355 (HQ394_00695, fabF), as in step 1 of module M00083.
* Alternative to steps 3-4: Acetyl-CoA + Malonyl-[acyl-carrier protein] <=> Acetoacetyl-[acp]. Acetyl-CoA + Malonyl-[acyl-carrier protein] <=> Acetoacetyl-[acp] + CoA + CO2 (R10707, EC 2.3.1.180). Catalysed by 3-oxoacyl-[acyl-carrier-protein] synthase III: HQ394_00375.

## Proline metabolism (module M00972, partly present)
(1) L-Ornithine <=> L-Glutamate 5-semialdehyde. L-Ornithine + 2-Oxoglutarate <=> L-Glutamate 5-semialdehyde + L-Glutamate (R00667, EC 2.6.1.13). Catalysed by ornithine--oxo-acid transaminase: HQ394_06655.
(2) L-Glutamate 5-semialdehyde <=> (S)-1-Pyrroline-5-carboxylate. L-Glutamate 5-semialdehyde <=> (S)-1-Pyrroline-5-carboxylate + H2O (R03314). Non-enzymatic.
(3) (S)-1-Pyrroline-5-carboxylate <=> L-Proline. L-Proline + NAD+ <=> (S)-1-Pyrroline-5-carboxylate + NADH + H+ (R01248, EC 1.5.1.2). Catalysed by pyrroline-5-carboxylate reductase: HQ394_14080. Alternatively: Reaction R01251 (HQ394_14080), as in step 4 of module M00015.
